Pathway: Glycine, serine and threonine metabolism - Brachybacterium sp. GU-2
KEGG pathway brac00260
Organism: Brachybacterium sp. GU-2 (Prokaryotes > Bacteria > Actinomycetota > Brachybacterium)
Projected from a reference pathway through KEGG orthologs, so not all of it need apply to this organism.
Class: Metabolism > Amino acid metabolism

[Threonine biosynthesis, aspartate => homoserine => threonine (module M00018, complete in this genome)]
Step 1: L-Aspartate => 4-Phospho-L-aspartate. ATP + L-Aspartate <=> ADP + 4-Phospho-L-aspartate (R00480, EC 2.7.2.4). Catalysed by aspartate kinase: RBL05_13040.
Step 2: 4-Phospho-L-aspartate => L-Aspartate 4-semialdehyde. L-Aspartate 4-semialdehyde + Orthophosphate + NADP+ <=> 4-Phospho-L-aspartate + NADPH + H+ (R02291, EC 1.2.1.11). Catalysed by aspartate-semialdehyde dehydrogenase: RBL05_13035.
Step 3: L-Aspartate 4-semialdehyde <=> L-Homoserine. L-Homoserine + NAD+ <=> L-Aspartate 4-semialdehyde + NADH + H+ (R01773, EC 1.1.1.3). Catalysed by homoserine dehydrogenase: RBL05_08360. Alternatively: L-Homoserine + NADP+ <=> L-Aspartate 4-semialdehyde + NADPH + H+ (R01775, EC 1.1.1.3). Catalysed by homoserine dehydrogenase: RBL05_08360.
Step 4: L-Homoserine => O-Phospho-L-homoserine. ATP + L-Homoserine <=> ADP + O-Phospho-L-homoserine (R01771, EC 2.7.1.39). Catalysed by homoserine kinase: thrB (RBL05_08350).
Step 5: O-Phospho-L-homoserine => L-Threonine. O-Phospho-L-homoserine + H2O <=> L-Threonine + Orthophosphate (R01466, EC 4.2.3.1). Catalysed by threonine synthase: thrC (RBL05_08355).

[Betaine biosynthesis, choline => betaine (module M00555, complete in this genome)]
Step 1: Choline => Betaine aldehyde. Choline + Oxygen <=> Betaine aldehyde + Hydrogen peroxide (R01022, EC 1.1.3.17). Catalysed by choline oxidase: RBL05_10070.
Step 2: Betaine aldehyde => Betaine. Betaine aldehyde + NAD+ + H2O <=> Betaine + NADH + 2 H+ (R02565, EC 1.2.1.8). Catalysed by betaine-aldehyde dehydrogenase: RBL05_10065. Alternatively: Betaine aldehyde + NADP+ + H2O <=> Betaine + NADPH + 2 H+ (R02566, EC 1.2.1.8). Catalysed by betaine-aldehyde dehydrogenase: RBL05_10065. Alternatively: Betaine aldehyde + Oxygen + H2O <=> Betaine + Hydrogen peroxide (R08211, EC 1.1.3.17). Catalysed by choline oxidase: RBL05_10070.

[Serine biosynthesis, glycerate-3P => serine (module M00020, complete in this genome)]
Step 1: 3-Phospho-D-glycerate <=> 3-Phosphonooxypyruvate. 3-Phospho-D-glycerate + NAD+ <=> 3-Phosphonooxypyruvate + NADH + H+ (R01513, EC 1.1.1.95). Catalysed by D-3-phosphoglycerate dehydrogenase / 2-oxoglutarate reductase: serA (RBL05_07985).
Step 2: 3-Phosphonooxypyruvate <=> O-Phospho-L-serine. O-Phospho-L-serine + 2-Oxoglutarate <=> 3-Phosphonooxypyruvate + L-Glutamate (R04173, EC 2.6.1.52). Catalysed by phosphoserine aminotransferase: serC (RBL05_04880).
Step 3: O-Phospho-L-serine => L-Serine. O-Phospho-L-serine + H2O <=> L-Serine + Orthophosphate (R00582, EC 3.1.3.3). Catalysed by phosphoserine phosphatase: serB (RBL05_06420).

[Glycine cleavage system (module M00621, complete in this genome)]
Step 1: Glycine + Lipoylprotein <=> [Protein]-S8-aminomethyldihydrolipoyllysine + CO2 (R03425, EC 1.4.4.2). Catalysed by glycine cleavage system P protein (glycine dehydrogenase): gcvP (RBL05_03775).
Step 2: [Protein]-S8-aminomethyldihydrolipoyllysine + Tetrahydrofolate <=> Dihydrolipoylprotein + 5,10-Methylenetetrahydrofolate + Ammonia (R04125, EC 2.1.2.10). Catalysed by glycine cleavage system T protein (aminomethyltransferase): gcvT (RBL05_03765).
Step 3: Dihydrolipoylprotein => Lipoylprotein. Dihydrolipoylprotein + NAD+ <=> Lipoylprotein + NADH + H+ (R03815, EC 1.8.1.4). Catalysed by dihydrolipoyl dehydrogenase: lpdA (RBL05_06710).
Step 4: From the substrate of step 2: Glycine + Tetrahydrofolate => Ammonia + 5,10-Methylenetetrahydrofolate. Glycine + Tetrahydrofolate + NAD+ <=> 5,10-Methylenetetrahydrofolate + Ammonia + CO2 + NADH + H+ (R01221, EC 1.4.1.27). Catalysed by glycine cleavage system P protein (glycine dehydrogenase): gcvP; dihydrolipoyl dehydrogenase: lpdA; glycine cleavage system H protein: gcvH (RBL05_03770).

[Betaine degradation, bacteria, betaine => pyruvate (module M00975, partly present)]
Step 1: Betaine => N,N-Dimethylglycine. Betaine + NADH + H+ + Oxygen <=> N,N-Dimethylglycine + NAD+ + Formaldehyde + H2O (R13016, EC 1.14.13.251). Catalysed by glycine betaine monooxygenase A: RBL05_06265; glycine betaine monooxygenase B: RBL05_06270.
Step 2: N,N-Dimethylglycine => Sarcosine. N,N-Dimethylglycine + Tetrahydrofolate + Oxygen <=> Sarcosine + 5,10-Methylenetetrahydrofolate + Hydrogen peroxide (R01564, EC 1.5.3.10). Catalysed by dimethylglycine oxidase: RBL05_06275.
Step 3: Sarcosine => Glycine. Sarcosine + H2O + Oxygen <=> Glycine + Formaldehyde + Hydrogen peroxide (R00610, EC 1.5.3.1). Catalysed by sarcosine oxidase, subunit alpha: RBL05_13680; sarcosine oxidase, subunit beta: RBL05_13690. Alternatively: Sarcosine + Tetrahydrofolate + Oxygen <=> Glycine + 5,10-Methylenetetrahydrofolate + Hydrogen peroxide (R12967, EC 1.5.3.24). Catalysed by sarcosine oxidase, subunit alpha: RBL05_13680; sarcosine oxidase, subunit beta: RBL05_13690.
Step 4: Glycine <=> L-Serine. 5,10-Methylenetetrahydrofolate + Glycine + H2O <=> Tetrahydrofolate + L-Serine (R00945, EC 2.1.2.1). Catalysed by glycine hydroxymethyltransferase: glyA (RBL05_09410).
Step 5: L-Serine => Pyruvate. L-Serine <=> Pyruvate + Ammonia (R00220, EC 4.3.1.17, 4.3.1.19). Catalysed by L-serine dehydratase: RBL05_03880; threonine dehydratase: ilvA (RBL05_02060).

[Ectoine biosynthesis, aspartate => ectoine (module M00033, partly present)]
Step 1: L-Aspartate => 4-Phospho-L-aspartate. Reaction R00480 (RBL05_13040), as in step 1 of module M00018.
Step 2: 4-Phospho-L-aspartate => L-Aspartate 4-semialdehyde. Reaction R02291 (RBL05_13035), as in step 2 of module M00018.
Step 3: L-Aspartate 4-semialdehyde => L-2,4-Diaminobutanoate. L-Glutamate + L-Aspartate 4-semialdehyde <=> 2-Oxoglutarate + L-2,4-Diaminobutanoate (R06977, EC 2.6.1.76). Catalysed by diaminobutyrate-2-oxoglutarate transaminase: RBL05_05965, ectB (RBL05_11555).
Step 4: L-2,4-Diaminobutanoate => N(gamma)-Acetyldiaminobutyrate. Reaction R06978. No gene is listed for this step.
Step 5: N(gamma)-Acetyldiaminobutyrate => Ectoine. N(gamma)-Acetyldiaminobutyrate <=> H2O + Ectoine (R06979, EC 4.2.1.108). Catalysed by L-ectoine synthase: RBL05_11560.

[Further reactions]
Glycine <=> L-2-Amino-3-oxobutanoic acid. Acetyl-CoA + Glycine <=> CoA + L-2-Amino-3-oxobutanoic acid (R00371, EC 2.3.1.29). Catalysed by glycine C-acetyltransferase: RBL05_16140.
Creatine => Sarcosine. Creatine + H2O <=> Sarcosine + Urea (R01566, EC 3.5.3.3). Catalysed by creatinase: RBL05_13715.
L-Threonine => 2-Oxobutanoate. L-Threonine <=> 2-Oxobutanoate + Ammonia (R00996, EC 4.3.1.19). Catalysed by threonine dehydratase: ilvA.
L-Threonine => L-2-Amino-3-oxobutanoic acid. L-Threonine + NAD+ <=> L-2-Amino-3-oxobutanoic acid + NADH + H+ (R01465, EC 1.1.1.103). Catalysed by threonine 3-dehydrogenase: tdh (RBL05_16135).
L-Serine => L-Tryptophan. L-Serine + Indoleglycerol phosphate <=> L-Tryptophan + D-Glyceraldehyde 3-phosphate + H2O (R02722, EC 4.2.1.20). Catalysed by tryptophan synthase alpha chain: trpA (RBL05_05695); tryptophan synthase beta chain: trpB (RBL05_05690).
2-Phospho-D-glycerate <=> 3-Phospho-D-glycerate (R01518, EC 5.4.2.11). Catalysed by 2,3-bisphosphoglycerate-dependent phosphoglycerate mutase: RBL05_01885.

[Modules complete in this genome]
Serine biosynthesis, glycerate-3P => serine (M00020)
Threonine biosynthesis, aspartate => homoserine => threonine (M00018)
Betaine biosynthesis, choline => betaine (M00555)
Glycine cleavage system (M00621)
